One subsystem of FSW8-bin-1_model_KBase_model (celawson87/reverseEcology), a genome-scale metabolic model of an organism or community that the file does not name: 3 reactions and 3 genes.
The model file names no subsystems; reactions are grouped by the subsystem or pathway that their identifiers have in BiGG, VMH, KEGG or MetaCyc, so a group may be only a fragment of its pathway.

reaction | equation | compartment | EC | gene rule | PMID
Sedoheptulose 1,7-bisphosphate D-glyceraldehyde-3-phosphate-lyase | Sedoheptulose 1,7-bisphosphate <=> Glycerone-phosphate + D-Erythrose4-phosphate | cytosol_0 | 4.1.2.-, 4.1.2.13 | FSW8-bin-1.genome.CDS.2889 | -
D Fructose 6 phosphate D glyceraldehyde 3 phosphate glycolaldehyde transferase | D-fructose-6-phosphate + Glyceraldehyde3-phosphate <=> D-Xylulose5-phosphate + D-Erythrose4-phosphate | cytosol_0 | 2.2.1.1 | FSW8-bin-1.genome.CDS.1528 | -
Sedoheptulose 1,7-bisphosphate 1-phosphohydrolase | H2O + Sedoheptulose 1,7-bisphosphate => Phosphate + Sedoheptulose7-phosphate | cytosol_0 | 3.1.3.11, 3.1.3.37 | FSW8-bin-1.genome.CDS.2014 | -

Subsystem: Carbon fixation in photosynthetic organisms